One subsystem of S85_minglc_871_04-11-2021 (andreas-wagner-uzh/community-assembly-2022), a genome-scale metabolic model of an organism or community that the file does not name: 8 reactions.
The model file names no subsystems; reactions are grouped by the subsystem or pathway that their identifiers have in BiGG, VMH, KEGG or MetaCyc, so a group may be only a fragment of its pathway.

1. CYSTATHIONINE-BETA-SYNTHASE-RXN
   L-Serine + Homocysteine -> H2O + (2R)-2-azaniumyl-4-{[(2R)-2-azaniumyl-2-carboxylatoethyl]sulfanyl}butanoate  (cytosol)

2. L-threonine ammonia-lyase
   L-Threonine -> NH3 + 2-Oxobutyrate  (cytosol)

3. rxn12191
   NADP + chol -> NADPH + H+ + betald  (cytosol)

4. betaine aldehyde:oxygen oxidoreductase
   H2O + O2 + betald <-> H2O2 + H+ + glyb  (cytosol)

5. Trimethylaminoacetate:L-homosysteine S-methyltransferase
   Homocysteine + glyb -> L-Methionine + Dimethylglycine  (cytosol)

6. L-Serine:glyoxylate aminotransferase
   glx + L-Serine <-> Glycine + hpyr  (cytosol)

7. Succinyl-CoA:glycine C-succinyl-transferase(decarboxylating)
   Glycine + Succinyl-CoA -> CoA + CO2 + 5aop  (cytosol)

8. L-serine ammonia-lyase
   L-Serine <-> NH3 + Pyruvate  (cytosol)

Subsystem: Glycine, serine and threonine metabolism